Path2Models BMID000000141218: Benzoxazinoid biosynthesis
Organism: Burkholderia cenocepacia (strain AU 1054)
1 reaction and 3 genes.
The model assigns no subsystems; reactions are grouped by the KEGG pathway of their KEGG reaction, so a group may be only a fragment of its pathway. Arrows are two-way because the pipeline did not curate directions.

1. (1S,2R)-1-C-(indol-3-yl)glycerol 3-phosphate D-glyceraldehyde-3-phosphate-lyase (MNXR5141_i), EC 4.1.2.8, 4.2.1.20
   indole + D-glyceraldehyde 3-phosphate ⇌ (1S,2R)-1-C-(indol-3-yl)glycerol 3-phosphate(2-)  (intracellular)
   Genes: Bcen_4407 or MetaCyc_GHKX_4481_MONOMER or MetaCyc_GHKX_4483_MONOMER
   KEGG R02340